AGORA2 Enterococcus faecalis TX0411: Drug metabolism
Organism: Enterococcus faecalis TX0411
6 reactions and 7 genes.

1. Alkaline Phosphatase (Fostamatinib) (ALKP_R788)
   O2 + R788 (Fostamatinib) -> CO2 + H+ + phosphate + R406  (cytosol)
   Genes: 749506.3.402.peg

2. Chloramphenicol Microbiota nitroreduction (CAP_NR)
   Chloramphenicol + H+ + NADPH <-> H2O + NADP+ + Nitrosochloramphenicol  (cytosol)
   Genes: 749506.3.924.peg

3. Clonazepam Microbiota nitroreduction (CZP_NR)
   Clonazepam + 3 H+ + 3 NADPH <-> 7-Aminoclonazepam + 2 H2O + 3 NADP+  (cytosol)
   Genes: 749506.3.924.peg

4. Cytidine Deaminase (Gemcitabine) (DFDCYTDD)
   Gemcitabine + H2O + H+ -> 2,2-Difluorodeoxyuridine + Ammonium  (cytosol)
   Genes: 749506.3.1792.peg

5. Cytosine Deaminase (5-Fluorocytosine) (FCSND)
   5-Fluorocytosine + H2O + H+ -> 5-Fluorouracil + Ammonium  (cytosol)
   Genes: 749506.3.935.peg or 749506.3.945.peg or 749506.3.953.peg or 749506.3.954.peg

6. Nitrazepam Microbiota nitroreduction (NZP_NR)
   3 H+ + 3 NADPH + Nitrazepam, Benzalin, Neozepam <-> 7-Amino Nitrozepam + 2 H2O + 3 NADP+  (cytosol)
   Genes: 749506.3.924.peg

Genes: 749506.3.402.peg, 749506.3.924.peg, 749506.3.1792.peg, 749506.3.935.peg, 749506.3.945.peg, 749506.3.953.peg, 749506.3.954.peg